Reactions with no subsystem in Salmonella enterica subsp enterica serovar Montevideo str ATCC BAA710
Subsystem of AGORA2 Salmonella enterica subsp enterica serovar Montevideo str ATCC BAA710, a genome-scale metabolic model of Salmonella enterica subsp enterica serovar Montevideo str ATCC BAA710, version 2.01. It holds 31 reactions and 17 genes.

1. ATP synthase (four protons for one ATP), periplasmatic
   ADP [cytosol] + 4 H+ [periplasm] + phosphate [cytosol] → ATP [cytosol] + H2O [cytosol] + 3 H+ [cytosol]

2. cytochrome oxidase bd (ubiquinol-8: 2 protons), periplasmatic
   2 H+ [cytosol] + 0.5 O2 [cytosol] + Ubiquinol-8 [cytosol] → H2O [cytosol] + 2 H+ [periplasm] + Ubiquinone-8 [cytosol]

3. formate dehydrogenase (quinone-8: 2 protons), periplasmatic
   Formate [cytosol] + 3 H+ [cytosol] + Ubiquinone-8 [cytosol] → CO2 [cytosol] + 2 H+ [periplasm] + Ubiquinol-8 [cytosol]

4. frdo, EC 1.18.1.2
   Reduced ferredoxin + NADP+ → Oxidized ferredoxin + H+ + NADPH  (cytosol)
   Genes: SEEM710_RS34990

5. hydrogenase (ubiquinone-8: 2 protons), periplasmatic
   Hydrogen [cytosol] + 2 H+ [cytosol] + Ubiquinone-8 [cytosol] → 2 H+ [periplasm] + Ubiquinol-8 [cytosol]

6. NADH dehydrogenase (ubiquinone-8 ), EC 1.6.5.3
   H+ + NADH + Ubiquinone-8 → NAD+ + Ubiquinol-8  (cytosol)
   Genes: SEEM710_RS41975

7. NADH dehydrogenase (ubiquinone-8 & 3.5 protons), periplasmatic
   4.5 H+ [cytosol] + NADH [cytosol] + Ubiquinone-8 [cytosol] → 3.5 H+ [periplasm] + NAD+ [cytosol] + Ubiquinol-8 [cytosol]

8. Nitrate reductase (Ubiquinol-8), periplasmatic
   2 H+ [cytosol] + Nitrate [cytosol] + Ubiquinol-8 [cytosol] → H2O [cytosol] + 2 H+ [periplasm] + Nitrite [cytosol] + Ubiquinone-8 [cytosol]

9. nitrite Reductase (NADH), EC 1.7.1.15
   5 H+ + 3 NADH + Nitrite → 2 H2O + 3 NAD+ + Ammonium  (cytosol)
   Genes: 749953.3.1888_50.peg

10. Nitrite reductase (NADP), EC 1.7.1.4
   5 H+ + 3 NADPH + Nitrite → 2 H2O + 3 NADP+ + Ammonium  (cytosol)
   Genes: 749953.3.1888_50.peg

11. Cytochrome c nitrite reductase, EC 1.7.2.2
   6 Ferricytochrome c + 2 H2O + Ammonium ⇌ 6 Ferrocytochrome C + 8 H+ + Nitrite  (cytosol)
   Genes: SEEM710_RS35790

12. Respiratory nitrate reductase, periplasmic (Ubiquinol), periplasmatic
   Nitrate [periplasm] + Ubiquinol-8 [cytosol] → H2O [periplasm] + Nitrite [periplasm] + Ubiquinone-8 [cytosol]

13. Ammonia-forming cytochrome c nitrite reductase, periplasmic (Menaquinol), periplasmatic
   2 H+ [periplasm] + 3 Menaquinol 8 [cytosol] + Nitrite [periplasm] → 2 H2O [periplasm] + 3 Menaquinone 8 [cytosol] + Ammonium [periplasm]

14. Hydrogenase (menaquinone8: 2 protons), periplasmatic
   Hydrogen [cytosol] + 2 H+ [cytosol] + Menaquinone 8 [cytosol] → 2 H+ [periplasm] + Menaquinol 8 [cytosol]

15. Cytochrome oxidase, proton pump (Menaquinol), periplasmatic
   4 H+ [cytosol] + Menaquinol 8 [cytosol] + 0.5 O2 [cytosol] → H2O [cytosol] + 4 H+ [periplasm] + Menaquinone 8 [cytosol]

16. NADH dehydrogenase (menaquinone-8 & 0 protons), EC 1.6.5.3
   H+ + Menaquinone 8 + NADH → Menaquinol 8 + NAD+  (cytosol)
   Genes: SEEM710_RS41975

17. cytochrome oxidase bd (menaquinol-8: 2 protons), periplasmatic
   2 H+ [cytosol] + Menaquinol 8 [cytosol] + 0.5 O2 [cytosol] → H2O [cytosol] + 2 H+ [periplasm] + Menaquinone 8 [cytosol]

18. bio1
   0.0030965 10-Formyltetrahydrofolate + 0.0030965 2-Demethylmenaquinone 8 + 0.0030965 5-Methyltetrahydrofolate + 0.0030965 acyl carrier protein + 0.025011 Peptidoglycan polymer (n subunits) + 0.0030965 Adenosylcobalamin + 0.42793 L-alanine + 0.0030965 S-Adenosyl-L-methionine + 0.2467 L-arginine + 0.20083 L-asparagine + 0.20083 L-aspartate + 40.1102 ATP + 0.0030965 calcium(2+) + 0.0030965 Chloride + 0.010648 cardiolipin (tetraoctadecanoyl, n-C18:0) + 0.010648 cardiolipin (14-methyl-hexadecanoyl, anteiso-C17) + 0.010648 cardiolipin (15-methyl-hexadecanoyl, iso-C17) + 0.0030965 CoA + 0.0030965 Co2+ + 0.025011 core oligosaccharide lipid A + 0.084104 CTP + 0.0030965 Cu2+ + 0.076147 L-cysteine + 0.015219 dATP + 0.016821 dCTP + 0.016821 dGTP + DNA replication + 0.02504 dTDP-L-rhamnose + 0.015219 dTTP + 0.0030965 FAD + 0.0030965 Fe2+ + 0.0030965 Fe3+ + 0.21909 L-glutamine + 0.21909 L-glutamate + 0.50987 Glycine + 0.0030965 Reduced glutathione + 0.13541 GTP + 35.5403 H2O + 0.079264 L-histidine + 0.2418 L-isoleucine + 0.0030965 potassium + 0.02504 KDO(2)-lipid IV(A) with laurate + 0.37539 L-leucine + 0.28544 L-lysine + 0.1278 L-methionine + 0.0030965 magnesium + 0.0030965 Mn2+ + 0.0030965 Menaquinone 8 + 0.0030965 NAD+ + 0.0030965 NADP+ + 0.010648 phosphatidylethanolamine (dioctadecanoyl, n-C18:0) + 0.010648 Phosphatidylethanolamine (14-methyl-hexadecanoyl, anteiso-C17) + 0.010648 Phosphatidylethanolamine (15-methyl-hexadecanoyl, iso-C17) + 0.010648 Phosphatidylglycerol (dioctadecanoyl, n-C18:0) + 0.010648 Phosphatidylglycerol (14-methyl-hexadecanoyl, anteiso-C17) + 0.010648 Phosphatidylglycerol (15-methyl-hexadecanoyl, iso-C17) + 0.15452 L-phenylalanine + 0.0030965 Protoheme + 0.18435 L-proline + Protein biosynthesis + 0.0030965 Putrescine + 0.0030965 Pyridoxal 5-phosphate + 0.0030965 Ubiquinone-8 + 0.0030965 Riboflavin + RNA transcription + 0.17946 L-serine + 0.0030965 Siroheme + 0.0030965 sulfate + 0.0030965 Spermidine + 0.0030965 5,6,7,8-Tetrahydrofolate + 0.0030965 Thiamine diphosphate + 0.21107 L-threonine + 0.047202 L-tryptophan + 0.12068 L-tyrosine + 0.025011 Undecaprenyl diphosphate + 0.090832 UTP + 0.35223 L-valine + 0.0030965 Zinc → 0.025011 Peptidoglycan polymer (n-1 subunits) + 40 ADP + 0.0030965 apoprotein + Produced biomass + 0.0030965 Cobinamide + 0.0030965 5,6-Dimethylbenzimidazole + 40 H+ + 39.9969 phosphate + 0.4846 Diphosphate  (cytosol)

19. Dimethyl sulfoxide reductase (Menaquinol 8), EC 1.8.5.3
   Dimethyl sulfoxide + Menaquinol 8 → Dimethyl sulfide + H2O + Menaquinone 8  (cytosol)
   Genes: (SEEM710_RS28240 or SEEM710_RS35955) and (SEEM710_RS28235 or SEEM710_RS35960 or SEEM710_RS41040) and (SEEM710_RS35950 or SEEM710_RS41030)

20. Dimethyl sulfoxide reductase (Menaquinol), periplasmatic
   Dimethyl sulfoxide [periplasm] + Menaquinol 8 [cytosol] → Dimethyl sulfide [periplasm] + H2O [periplasm] + Menaquinone 8 [cytosol]

21. Nitrate reductase (Menaquinol-8), periplasmatic
   2 H+ [cytosol] + Menaquinol 8 [cytosol] + Nitrate [cytosol] → H2O [cytosol] + 2 H+ [periplasm] + Menaquinone 8 [cytosol] + Nitrite [cytosol]

22. Respiratory nitrate reductase, periplasmic (Menaquinol), periplasmatic
   Menaquinol 8 [cytosol] + Nitrate [periplasm] → H2O [periplasm] + Menaquinone 8 [cytosol] + Nitrite [periplasm]

23. Ammonia-forming cytochrome c nitrite reductase, periplasmic (Ubiquinol), periplasmatic
   2 H+ [periplasm] + Nitrite [periplasm] + 3 Ubiquinol-8 [cytosol] → 2 H2O [periplasm] + Ammonium [periplasm] + 3 Ubiquinone-8 [cytosol]

24. Trimethylamine N-oxide reductase (menaquinol 8), EC 1.6.6.9
   H+ + Menaquinol 8 + Trimethylamine N-oxide → H2O + Menaquinone 8 + trimethylamine  (cytosol)
   Genes: (SEEM710_RS35955 or SEEM710_RS28240) and (SEEM710_RS28235 or SEEM710_RS35960 or SEEM710_RS41040) and (SEEM710_RS35950 or SEEM710_RS41030)

25. Trimethylamine N-oxide reductase menaquinol 8 (extracellular) irreversible, periplasmatic
   H+ [periplasm] + Menaquinol 8 [cytosol] + Trimethylamine N-oxide [periplasm] → H2O [periplasm] + Menaquinone 8 [cytosol] + trimethylamine [periplasm]

26. Trimethylamine N-oxide reductase demethylmenaquinol 8 (extracellular), periplasmatic
   2-Demethylmenaquinol 8 [cytosol] + H+ [periplasm] + Trimethylamine N-oxide [periplasm] ⇌ 2-Demethylmenaquinone 8 [cytosol] + H2O [periplasm] + trimethylamine [periplasm]

27. Hydrogenase (Demethylmenaquinone-8: 2 protons), EC 1.12.99.6
   2-Demethylmenaquinone 8 + Hydrogen → 2-Demethylmenaquinol 8  (cytosol)
   Genes: (SEEM710_RS30580 or SEEM710_RS24430 or SEEM710_RS43600) and (SEEM710_RS43605 or SEEM710_RS24425 or SEEM710_RS30595)

28. Dimethyl sulfoxide reductase (Demethylmenaquinol 8), EC 1.8.5.3
   2-Demethylmenaquinol 8 + Dimethyl sulfoxide → 2-Demethylmenaquinone 8 + Dimethyl sulfide + H2O  (cytosol)
   Genes: (SEEM710_RS41040 or SEEM710_RS35960 or SEEM710_RS28235) and (SEEM710_RS28240 or SEEM710_RS35955) and (SEEM710_RS35950 or SEEM710_RS41030)

29. NADH dehydrogenase (demethylmenaquinone-8 & 0 protons), EC 1.6.5.3
   2-Demethylmenaquinone 8 + H+ + NADH → 2-Demethylmenaquinol 8 + NAD+  (cytosol)
   Genes: SEEM710_RS41975

30. Dimethyl sulfoxide reductase (2-demethylmenaquinone), periplasmatic
   2-Demethylmenaquinol 8 [cytosol] + Dimethyl sulfoxide [periplasm] → 2-Demethylmenaquinone 8 [cytosol] + Dimethyl sulfide [periplasm] + H2O [periplasm]

31. Trimethylamine N-oxide reductase (demethylmenaquinol 8), EC 1.6.6.9
   2-Demethylmenaquinol 8 + H+ + Trimethylamine N-oxide → 2-Demethylmenaquinone 8 + H2O + trimethylamine  (cytosol)
   Genes: (SEEM710_RS35950 or SEEM710_RS41030) and (SEEM710_RS41040 or SEEM710_RS35960 or SEEM710_RS28235) and (SEEM710_RS35955 or SEEM710_RS28240)